Inorganic polyphosphates metabolism in an organism or community that the file does not name
Subsystem of SRR9220065.asm1 (Gibbons-Lab/2021_microbiome_course_data), a genome-scale metabolic model of an organism or community that the file does not name. It holds 3 reactions and 2 genes.
The model file names no subsystems; reactions are grouped by the subsystem or pathway that their identifiers have in BiGG, VMH, KEGG or MetaCyc, so a group may be only a fragment of its pathway.

1. Inorganic diphosphatase (IDPh_1)
   H2O + Diphosphate → 2 Phosphate + H+  (cytosol)
   Genes: k141_797_57

2. Polyphosphate utilization  GDP dependent (PPK50_B)
   47 GDP + Polyphosphate 50 → 47 GTP + Inorganic triphosphate  (cytosol)
   Genes: k141_320_88

3. Polyphosphate kinase  PolyP synthesis (PPK50r)
   47 ATP + Inorganic triphosphate ⇌ 47 ADP + Polyphosphate 50  (cytosol)
   Genes: k141_320_88